AGORA2 Enterococcus faecalis DS5: Pyrimidine catabolism
Organism: Enterococcus faecalis DS5
20 reactions and 23 genes.

1. ATP:2-deoxy-5-hydroxymethylcytidine-5-diphosphate phosphotransferase
   2-Deoxy-5-hydroxymethylcytidine-5-diphosphate + ATP ⇌ 2-Deoxy-5-hydroxymethylcytidine-5-triphosphate + ADP  (cytosol)
   Genes: WP_002391256.1

2. Cytosine Deaminase, EC 3.5.4.1
   cytosine + Water + proton → Ammonium + uracil  (cytosol)
   Genes: EFEG_RS12990 or EFEG_RS17220 or EFEG_RS12935 or EFEG_RS17225

3. Pyrimidine-Nucleoside Phosphorylase (Uracil), EC 2.4.2.2, 2.4.2.3
   hydrogenphosphate + Uridine ⇌ alpha-D-Ribose 1-phosphate + uracil  (cytosol)
   Genes: WP_002356165.1 or EFEG_RS08860

4. pyrimidine nucleoside phosphorylase cytosine, EC 2.4.2.2
   cytosine + alpha-D-Ribose 1-phosphate ⇌ Cytidine + hydrogenphosphate  (cytosol)
   Genes: WP_002356165.1 or EFEG_RS08860

5. Cytidine Deaminase, EC 3.5.4.5
   Cytidine + Water + proton → Ammonium + Uridine  (cytosol)
   Genes: (EFEG_RS08850 or WP_002364839.1 or WP_002356167.1) or EFEG_RS09745

6. dCMP deaminase irreversible
   dCMP + Water + proton → dUMP + Ammonium  (cytosol)
   Genes: EFEG_RS08040

7. 5-Nucleotidase (dUMP), EC 3.1.3.5, 3.1.3.89
   dUMP + Water → Deoxyuridine + hydrogenphosphate  (cytosol)
   Genes: EFEG_RS09200 or WP_002392521.1

8. dCTP aminohydrolase (dUMP-forming)
   dCTP + 2 Water → dUMP + Ammonium + Diphosphate  (cytosol)
   Genes: WP_002356167.1 or WP_002364839.1 or EFEG_RS08850

9. NAD dependent dihydoorotic acid dehydrogenase
   (S)-dihydroorotate + Nicotinamide adenine dinucleotide → proton + Nicotinamide adenine dinucleotide - reduced + Orotate  (cytosol)
   Genes: 565643.5.2254_11.peg or 565643.5.2255_10.peg

10. Dihydropyrimidinase (5, 6-Dihydrouracil), EC 3.5.2.2
   5,6-dihydrouracil + Water → N-carbamoyl-beta-alaninate + proton  (cytosol)
   Genes: EFEG_RS13530 or WP_002365023.1

11. DUTP Diphosphatase, EC 3.6.1.-, 3.6.1.23, 3.6.1.9
   dUTP + Water → dUMP + proton + Diphosphate  (cytosol)
   Genes: EFEG_RS09290 or (EFEG_RS07995 or WP_002359728.1)

12. 5-Methylcytosine aminohydrolase, EC 3.5.4.1
   5-Methylcytosine + Water + proton → Ammonium + Thymine  (cytosol)
   Genes: EFEG_RS17220 or EFEG_RS12990 or EFEG_RS12935 or EFEG_RS17225

13. 5, 6-Dihydrothymine:NAD+ Oxidoreductase, EC 1.3.1.1
   proton + Nicotinamide adenine dinucleotide - reduced + Thymine → 5,6-dihydrothymine + Nicotinamide adenine dinucleotide  (cytosol)
   Genes: WP_002365658.1 or EFEG_RS19345

14. Dihydropyrimidinase (Dihydrothymine), EC 3.5.2.2
   5,6-dihydrothymine + Water → 3-Ureidoisobutyrate + proton  (cytosol)
   Genes: WP_002365023.1 or EFEG_RS13530

15. 5-Nucleotidase (UMP), EC 3.1.3.5
   Water + UMP → hydrogenphosphate + Uridine  (cytosol)
   Genes: WP_002392521.1 or EFEG_RS09200

16. 5-Nucleotidase (dCMP), EC 3.1.3.5, 3.1.3.89
   dCMP + Water → Deoxycytidine + hydrogenphosphate  (cytosol)
   Genes: EFEG_RS09200 or WP_002392521.1

17. Deoxycytidine Deaminase, EC 3.5.4.5
   Deoxycytidine + Water + proton → Deoxyuridine + Ammonium  (cytosol)
   Genes: (WP_002364839.1 or EFEG_RS08850 or WP_002356167.1) or EFEG_RS09745

18. 5-Nucleotidase (CMP), EC 3.1.3.5, 3.1.3.91
   CMP + Water → Cytidine + hydrogenphosphate  (cytosol)
   Genes: WP_002392521.1 or EFEG_RS09200

19. 5-Nucleotidase (dTMP), EC 3.1.3.35, 3.1.3.5, 3.1.3.89
   dTMP + Water → hydrogenphosphate + Thymidine  (cytosol)
   Genes: WP_002392521.1 or EFEG_RS09200

20. 5, 6-Dihydrouracil:NAD+ Oxidoreductase, EC 1.3.1.1
   5,6-dihydrouracil + Nicotinamide adenine dinucleotide → proton + Nicotinamide adenine dinucleotide - reduced + uracil  (cytosol)
   Genes: EFEG_RS19345 or WP_002365658.1